AGORA2 Escherichia coli EC1738: Flavonoid, isoflavonoid, and polyphenol metabolism
Organism: Escherichia coli EC1738
24 reactions and 21 genes.

1. S-Adenosyl-L-methionine:zymosterol C-methyltransferase
   S-Adenosyl-L-methionine + zymosterol <-> S-Adenosyl-L-homocysteine + Fecosterol + H+  (cytosol)
   Genes: ECEC1738_RS07935 or WP_000816232.1

2. S-Adenosyl-L-methionine: Cycloartenol Methyltransferase
   S-Adenosyl-L-methionine + Cycloartenol <-> 24-Methylenecycloartanol + S-Adenosyl-L-homocysteine + H+  (cytosol)
   Genes: ECEC1738_RS07935 or WP_000816232.1

3. S-Adenosyl-L-methionine:cytochrome-c-L-lysine N6-methyltransferase
   Protein N6,N6-dimethyl-L-lysine + S-Adenosyl-L-methionine <-> Protein N6,N6,N6-trimethyl-L-lysine + S-Adenosyl-L-homocysteine  (cytosol)
   Genes: ECEC1738_RS10565

4. S-Adenosyl-L-methionine:calmodulin-L-lysine N6-methyltransferase
   S-Adenosyl-L-methionine + Calmodulin L-lysine <-> S-Adenosyl-L-homocysteine + Calmodulin N6-methyl-L-lysine + H+  (cytosol)
   Genes: ECEC1738_RS10565

5. S-adenosyl-L-methionine:16-methoxy-2,3-dihydro-3-hydroxytabersonine N-methyltransferase
   16-Methoxy-2,3-dihydro-3-hydroxytabersonine + S-Adenosyl-L-methionine <-> S-Adenosyl-L-homocysteine + Deacetoxyvindoline + H+  (cytosol)
   Genes: WP_000805473.1 or ECEC1738_RS23390

6. S-Adenosyl-L-methionine:5,7,4-trihydroxyflavone 4-O-methyltransferase
   S-Adenosyl-L-methionine + Apigenin <-> Acacetin + S-Adenosyl-L-homocysteine + H+  (cytosol)
   Genes: WP_000098902.1 or ECEC1738_RS14150

7. hydroxycinnamoyl-CoA:anthocyanidin 3,5-diglucoside 5-O-glucoside-6-O-hydroxycinnamoyltransferase
   Caffeoyl-CoA + Pelargonidin 3,5-di-beta-D-glucoside <-> CoA + H+ + Pelargonidin 3-glucoside 5-caffeoylglucoside  (cytosol)
   Genes: ECEC1738_RS03205

8. hydroxycinnamoyl-CoA:anthocyanidin 3,5-diglucoside 5-O-glucoside-6-O-hydroxycinnamoyltransferase
   Caffeoyl-CoA + Delphinidin 3,5-diglucoside <-> CoA + Delphinidin 3-glucoside 5-caffoyl-glucoside + H+  (cytosol)
   Genes: ECEC1738_RS03205

9. hydroxycinnamoyl-CoA:anthocyanidin 3,5-diglucoside 5-O-glucoside-6-O-hydroxycinnamoyltransferase
   4-coumaroyl-CoA(4-) + Pelargonidin 3,5-di-beta-D-glucoside <-> Pelargonidin 3-O-beta-D-glucoside 5-O-(6-coumaroyl-beta-D-glucoside) + CoA  (cytosol)
   Genes: ECEC1738_RS03205

10. hydroxycinnamoyl-CoA:anthocyanidin 3,5-diglucoside 5-O-glucoside-6-O-hydroxycinnamoyltransferase
   4-coumaroyl-CoA(4-) + Delphinidin 3,5-diglucoside <-> Delphinidin 3-O-beta-D-glucoside 5-O-(6-coumaroyl-beta-D-glucoside) + CoA  (cytosol)
   Genes: ECEC1738_RS03205

11. hydroxycinnamoyl-CoA:anthocyanidin 3,5-diglucoside 5-O-glucoside-6-O-hydroxycinnamoyltransferase
   Caffeoyl-CoA + Cyanin <-> Cyanidin 3-glucoside 5-caffeoylglucoside + CoA + H+  (cytosol)
   Genes: ECEC1738_RS03205

12. hydroxycinnamoyl-CoA:anthocyanidin 3,5-diglucoside 5-O-glucoside-6-O-hydroxycinnamoyltransferase
   4-coumaroyl-CoA(4-) + Cyanin <-> Cyanidin 3-O-beta-D-glucoside 5-O-(6-coumaroyl-beta-D-glucoside) + CoA  (cytosol)
   Genes: ECEC1738_RS03205

13. Kievitone-hydrate hydro-lyase
   Kievitone hydrate <-> H2O + Kievitone  (cytosol)
   Genes: ECEC1738_RS16115

14. 4-Methylumbelliferyl-acetate acylhydrolase
   4-Methylumbelliferyl acetate + H2O <-> Acetate + H+ + Hymecromone  (cytosol)
   Genes: WP_000801803.1 or ECEC1738_RS21325

15. Malonyl-CoA:anthranilate N-malonyltransferase
   anthranilate + Malonyl-CoA <-> CoA + N-Malonylanthranilate  (cytosol)
   Genes: ECEC1738_RS23245 or WP_001186649.1

16. (R)-mandelate:NAD+ 2-oxidoreductase
   NAD+ + (R)-Mandelate <-> Benzoylformate + H+ + NADH  (cytosol)
   Genes: ECEC1738_RS04720 or WP_000799956.1

17. Orsellinate carboxy-lyase
   H+ + Orsellinate <-> CO2 + Orcinol  (cytosol)
   Genes: WP_000863205.1

18. quercetin:oxygen 2,3-oxidoreductase (decyclizing)
   O2 + Quercetin <-> 2-Protocatechoylphloroglucinolcarboxylate + carbon monoxide  (cytosol)
   Genes: WP_000639806.1

19. (R)-(+)-Citronellal:NAD+ Oxidoreductase
   H2O + NAD+ + (R)-(+)-Citronellal <-> Citronellate + 2 H+ + NADH  (cytosol)
   Genes: WP_000799956.1 or ECEC1738_RS04720

20. (S)-(-)-Citronellal:NAD+ Oxidoreductase
   H2O + NAD+ + (S)-3,7-Dimethyloct-6-enal <-> Citronellate + 2 H+ + NADH  (cytosol)
   Genes: WP_000799956.1 or ECEC1738_RS04720

21. thiomorpholine-3-carboxylate:NADP+ 5,6-oxidoreductase
   NADP+ + Thiomorpholine 3-carboxylate <-> 3,4-Dehydrothiomorpholine-3-carboxylate + H+ + NADPH  (cytosol)
   Genes: WP_001028088.1 or ECEC1738_RS19515

22. thiomorpholine-3-carboxylate:NAD+ 5,6-oxidoreductase
   NAD+ + Thiomorpholine 3-carboxylate <-> 3,4-Dehydrothiomorpholine-3-carboxylate + H+ + NADH  (cytosol)
   Genes: ECEC1738_RS19515 or WP_001028088.1

23. violaxanthin-neoxanthin isomerase (epoxide-opening)
   Violaxanthin <-> Neoxanthin  (cytosol)
   Genes: ECEC1738_RS24070 or ECEC1738_RS20695

24. violaxanthin-neoxanthin isomerase (epoxide-opening)
   9-cis-Neoxanthin <-> 9-cis-Violaxanthin  (cytosol)
   Genes: ECEC1738_RS20695 or ECEC1738_RS24070